Cardiolipin Biosynthesis CL(18:1(9Z)/18:1(9Z)/18:4(6Z,9Z,12Z,15Z)/16:1(9Z)) (SMP0214654)

Organism: Homo sapiens
Category: Metabolite Pathway / Metabolic

Reactions among these elements:
1. Dihydroxyacetone phosphate + NADH => Glycerol 3-phosphate + NAD; catalyst: Glycerol-3-phosphate dehydrogenase [NAD(+)], cytoplasmic (GPD1)
2. Oleoyl-CoA + Glycerol 3-phosphate => Coenzyme A + LysoPA(18:1(9Z)/0:0); catalyst: Glycerol-3-phosphate acyltransferase (GPAM), glycerol-3-phosphate acyltransferase
3. LysoPA(18:1(9Z)/0:0) + Oleoyl-CoA => PA(18:1(9Z)/18:1(9Z)) + Coenzyme A; catalyst: 1-Acyl-sn-glycerol-3-phosphate acyltransferase epsilon (AGPAT5)
4. Cytidine triphosphate + PA(18:1(9Z)/18:1(9Z)) => Pyrophosphate + CDP-DG(18:1(9Z)/18:1(9Z)); catalyst: Phosphatidate cytidylyltransferase 2 (CDS2)
5. CDP-DG(18:1(9Z)/18:1(9Z)) + Glycerol 3-phosphate => PGP(18:1(9Z)/18:1(9Z)) + Cytidine monophosphate; catalyst: CDP-diacylglycerol--glycerol-3-phosphate 3-phosphatidyltransferase, mitochondrial (PGS1)

Proteins:
Glycerol-3-phosphate dehydrogenase [NAD(+)], cytoplasmic (GPD1, P21695); 1-Acyl-sn-glycerol-3-phosphate acyltransferase epsilon (AGPAT5, Q9NUQ2); Phosphatidate cytidylyltransferase 2 (CDS2, O95674); CDP-diacylglycerol--glycerol-3-phosphate 3-phosphatidyltransferase, mitochondrial (PGS1, Q32NB8); Phosphatidylglycerophosphatase and protein-tyrosine phosphatase 1 (PTPMT1, Q8WUK0); Cardiolipin synthase (CRLS1, Q9UJA2); Glycerol-3-phosphate acyltransferase

Genes in the diagram:
GPAM

Metabolites:
CDP-DG(18:1(9Z)/18:1(9Z)); Coenzyme A; Cytidine monophosphate; Cytidine triphosphate; Dihydroxyacetone phosphate; Glycerol 3-phosphate; Hydrogen Ion; LysoPA(18:1(9Z)/0:0); NAD; NADH; Oleoyl-CoA; PA(18:1(9Z)/18:1(9Z)); PG(16:0/16:0); PGP(18:1(9Z)/18:1(9Z)); Phosphate; Pyrophosphate; Water

Description:
Cardiolipin (CL) is an important component of the inner mitochondrial membrane where it constitutes about 20% of the total lipid composition. It is essential for the optimal function of numerous enzymes that are involved in mitochondrial energy metabolism (Wikipedia). Cardiolipin biosynthesis occurs mainly in the mitochondria, but there also exists an alternative synthesis route for CDP-diacylglycerol that takes place in the endoplasmic reticulum. This second route may supplement this pathway. All membrane-localized enzymes are coloured dark green in the image. First, dihydroxyacetone phosphate (or glycerone phosphate) from glycolysis is used by the cytosolic enzyme glycerol-3-phosphate dehydrogenase [NAD(+)] to synthesize sn-glycerol 3-phosphate. Second, the mitochondrial outer membrane enzyme glycerol-3-phosphate acyltransferase esterifies an acyl-group to the sn-1 position of sn-glycerol 3-phosphate to form 1-acyl-sn-glycerol 3-phosphate (lysophosphatidic acid or LPA). Third, the enzyme 1-acyl-sn-glycerol-3-phosphate acyltransferase converts LPA into phosphatidic acid (PA or 1,2-diacyl-sn-glycerol 3-phosphate) by esterifying an acyl-group to the sn-2 position of the glycerol backbone. PA is then transferred to the inner mitochondrial membrane to continue cardiolipin synthesis. Fourth, magnesium-dependent phosphatidate cytidylyltransferase catalyzes the conversion of PA into CDP-diacylglycerol. Fifth, CDP-diacylglycerol--glycerol-3-phosphate 3-phosphatidyltransferase synthesizes phosphatidylglycerophosphate (PGP). Sixth, phosphatidylglycerophosphatase and protein-tyrosine phosphatase dephosphorylates PGP to form phosphatidylglycerol (PG). Last, cardiolipin synthase catalyzes the synthesis of cardiolipin by transferring a phosphatidyl group from a second CDP-diacylglycerol to PG. It requires a divalent metal cation cofactor.

References:
PMID 16678169, PMID 21173190, PMID 22409430, PMID 18238778, PMID 16460752, PMID 24549054, PMID 7772607, PMID 14702039, PMID 17974005